Reactions with no subsystem in Komagataella phaffii GS115 (part 71 of 115)
Subsystem of modelPP_galactosidase (edkerk/pcSecYeastSpecies), a genome-scale metabolic model of Komagataella phaffii GS115. It holds 18090 reactions and 849 genes.

14502. PAS_chr4_0339 Misfolding
   PAS_chr4_0339_folding => PAS_chr4_0339_misfolding  (cytoplasm)

14503. PAS_chr4_0339 Misfolding
   PAS_chr4_0339_misfolding => PAS_chr4_0339_subunit  (cytoplasm)

14504. r_PAS_chr4_0339_subunit_degradation
   418 H2O + 418 ATP + PAS_chr4_0339_subunit => 418 H+ + 418 Phosphate + 13 L-Glutamine + 24 L-Glutamate + 418 ADP + 9 L-Methionine + 21 L-Serine + 16 L-Alanine + 21 L-Aspartate + 20 Glycine + 12 L-Asparagine + 12 L-Arginine + 10 L-Tryptophan + 18 L-Phenylalanine + 26 L-Lysine + 16 L-Tyrosine + 9 L-Threonine + 7 L-Cysteine + 26 L-Leucine + 7 L-Histidine + 27 L-Valine + 12 L-Proline + 17 L-Isoleucine  (cytoplasm)

14505. PAS_chr4_0341 folding into c
   PAS_chr4_0341_peptide => PAS_chr4_0341_folding  (cytoplasm)

14506. PAS_chr4_0341 Misfolding
   PAS_chr4_0341_folding => PAS_chr4_0341_misfolding  (cytoplasm)

14507. PAS_chr4_0341 Misfolding
   PAS_chr4_0341_misfolding => PAS_chr4_0341_subunit  (cytoplasm)

14508. r_PAS_chr4_0341_subunit_degradation
   400 H2O + 400 ATP + PAS_chr4_0341_subunit => 400 H+ + 400 Phosphate + 12 L-Glutamine + 13 L-Glutamate + 400 ADP + 3 L-Methionine + 13 L-Serine + 28 L-Alanine + 17 L-Aspartate + 31 Glycine + 17 L-Asparagine + 4 L-Arginine + 2 L-Tryptophan + 13 L-Phenylalanine + 20 L-Lysine + 9 L-Tyrosine + 20 L-Threonine + L-Cysteine + 23 L-Leucine + 10 L-Histidine + 28 L-Valine + 16 L-Proline + 29 L-Isoleucine  (cytoplasm)

14509. PAS_chr4_0342 signal peptide recognition
   PAS_chr4_0342_peptide => PAS_chr4_0342_translocate_1  (cytoplasm)

14510. PAS_chr4_0342 signal peptide recognition
   PAS_chr4_0342_translocate_1 => PAS_chr4_0342_translocate_2  (cytoplasm)

14511. Biding of PAS_chr4_0342-SRPC-SRC to the translocator SEC61C SRCPC and SRC dissociation
   2 H2O + 2 GTP + PAS_chr4_0342_translocate_2 => H+ + 2 Phosphate + 2 GDP + PAS_chr4_0342_translocate_3  (cytoplasm)

14512. Biding of PAS_chr4_0342-SRPC-SRC to the translocator SEC61C alternative SRCPC and SRC dissociation
   2 H2O + 2 GTP + PAS_chr4_0342_translocate_2 => H+ + 2 Phosphate + 2 GDP + PAS_chr4_0342_translocate_3  (cytoplasm)

14513. PAS_chr4_0342_ERNG_NG_OSTC_complex ER N-glycosylation
   8 (Glc)3(GlcNAc)2(Man)9(PP-Dol)1 + PAS_chr4_0342 => 8 Dolichyl phosphate + PAS_chr4_0342_G3M9  (endoplasmic reticulum)

14514. PAS_chr4_0342_ERNG_FLI_NG_Cwh41p_complex ER Glycan trimming I
   8 H2O + PAS_chr4_0342_G3M9 => 8 D-Glucose + PAS_chr4_0342_G2M9  (endoplasmic reticulum)

14515. PAS_chr4_0342_ERNG_FLII_NG_Rot2p_complex ER Glycan trimming II
   8 H2O + PAS_chr4_0342_G2M9 => 8 D-Glucose + PAS_chr4_0342_G1M9  (endoplasmic reticulum)

14516. PAS_chr4_0342_ERNG_FLIII_NG_Rot2p_complex ER Glycan trimming III
   8 H2O + PAS_chr4_0342_G1M9 => 8 D-Glucose + PAS_chr4_0342_M9  (endoplasmic reticulum)

14517. PAS_chr4_0342_ERNG_FLIV_NG_Mns1p_complex ER demanosylation I
   8 H2O + PAS_chr4_0342_M9 => 8 D-Mannose + PAS_chr4_0342_M8  (endoplasmic reticulum)

14518. PAS_chr4_0342_M8_COPII_TransM_ERGL1B_sec_Sec12p_Sar1p_Sec23p_Sec24p_Bet1p_Bos1p_complex Pre budding complex forming for soluble proteins
   H2O + GTP + PAS_chr4_0342_M8 => Phosphate + H+ + GDP + PAS_chr4_0342_M8_COP_coated  (endoplasmic reticulum)

14519. PAS_chr4_0342_M8_COPII_TransM_ERGL1B_sec_Sec12p_Sar1p_Shl23p_Lst1p_Bet1p_Bos1p_complex Pre budding complex forming for soluble proteins
   H2O + GTP + PAS_chr4_0342_M8 => Phosphate + H+ + GDP + PAS_chr4_0342_M8_COP_coated  (endoplasmic reticulum)

14520. PAS chr4 0342 M9 ERAD misfold sec Kar2p complex
   25 ATP + 25 H2O + PAS_chr4_0342_M9 => 25 ADP + 25 Phosphate + 25 H+ + PAS_chr4_0342_M9_misf  (endoplasmic reticulum)

14521. PAS chr4 0342 M9 ERAD2B
   PAS_chr4_0342_M9_misf => PAS_chr4_0342_M9_misf_G1  (endoplasmic reticulum)

14522. PAS_chr4_0342_M9_ER demanosylation_s_ERAD3A_sec_Mns1p_complex
   8 H2O + PAS_chr4_0342_M9_misf_G1 => 8 D-Mannose + PAS_chr4_0342_M9_misf_G2  (endoplasmic reticulum)

14523. PAS_chr4_0342_M9_ERNG_FL_NG_Htm1p_Pdi1P complex ER demanosylation
   8 H2O + PAS_chr4_0342_M9_misf_G2 => 8 D-Mannose + PAS_chr4_0342_M9_misf_G3  (endoplasmic reticulum)

14524. PAS chr4 0342 M9 GPImisfoldII
   PAS_chr4_0342_M9_misf_G3 => PAS_chr4_0342_M9_misf_G4  (endoplasmic reticulum)

14525. PAS_chr4_0342_M9_Survaliancecplx formation of misfoled protein_Yos9p_Hrd3p_Hrd1p_Usa1p_Der1p
   PAS_chr4_0342_M9_misf_G4 => PAS_chr4_0342_M9_misf_G5  (endoplasmic reticulum)

14526. PAS chr4 0342 M9 cycle accumulation
   PAS_chr4_0342_M9_misf => PAS_chr4_0342_M9_misf2  (endoplasmic reticulum)

14527. PAS chr4 0342 M9 cycle accumulation sec acc kar2p complex
   250 ATP + 250 H2O + PAS_chr4_0342_M9_misf2 => 250 ADP + 250 Phosphate + 250 H+ + PAS_chr4_0342_M9_misfolding_acc  (endoplasmic reticulum)

14528. PAS_chr4_0343 folding into c
   PAS_chr4_0343_peptide => PAS_chr4_0343_folding  (cytoplasm)

14529. PAS_chr4_0343 Misfolding
   PAS_chr4_0343_folding => PAS_chr4_0343_misfolding  (cytoplasm)

14530. PAS_chr4_0343 Misfolding
   PAS_chr4_0343_misfolding => PAS_chr4_0343_subunit  (cytoplasm)

14531. r_PAS_chr4_0343_subunit_degradation
   341 H2O + 341 ATP + PAS_chr4_0343_subunit => 341 H+ + 341 Phosphate + 19 L-Glutamine + 17 L-Glutamate + 341 ADP + 3 L-Methionine + 22 L-Serine + 14 L-Alanine + 18 L-Aspartate + 24 Glycine + 9 L-Asparagine + 9 L-Arginine + 7 L-Tryptophan + 10 L-Phenylalanine + 16 L-Lysine + 5 L-Tyrosine + 12 L-Threonine + 5 L-Cysteine + 26 L-Leucine + 7 L-Histidine + 23 L-Valine + 4 L-Proline + 14 L-Isoleucine  (cytoplasm)

14532. PAS_chr4_0344 folding into c
   PAS_chr4_0344_peptide => PAS_chr4_0344_folding  (cytoplasm)

14533. PAS_chr4_0344 Misfolding
   PAS_chr4_0344_folding => PAS_chr4_0344_misfolding  (cytoplasm)

14534. PAS_chr4_0344 Misfolding
   PAS_chr4_0344_misfolding => PAS_chr4_0344_subunit  (cytoplasm)

14535. r_PAS_chr4_0344_subunit_degradation
   395 H2O + 395 ATP + PAS_chr4_0344_subunit => 395 H+ + 395 Phosphate + 6 L-Glutamine + 29 L-Glutamate + 395 ADP + 7 L-Methionine + 21 L-Serine + 21 L-Alanine + 19 L-Aspartate + 19 Glycine + 18 L-Asparagine + 13 L-Arginine + 4 L-Tryptophan + 8 L-Phenylalanine + 21 L-Lysine + 15 L-Tyrosine + 18 L-Threonine + 7 L-Cysteine + 26 L-Leucine + 6 L-Histidine + 20 L-Valine + 14 L-Proline + 13 L-Isoleucine  (cytoplasm)

14536. PAS_chr4_0347_Post_translation_PSTA_sec_RAC_complex
   PAS_chr4_0347_peptide => PAS_chr4_0347_translocate_1  (cytoplasm)

14537. PAS_chr4_0347_Post_translation_PSTA_sec_Ssa1_Ydj1_Snl1_complex
   H2O + ATP + PAS_chr4_0347_translocate_1 => H+ + Phosphate + ADP + PAS_chr4_0347_translocate_2  (cytoplasm)

14538. PAS_chr4_0347_Post_translation_PSTA_sec_SEC61SEC63C_complex
   PAS_chr4_0347_translocate_2 => PAS_chr4_0347_translocate_3  (cytoplasm)

14539. PAS_chr4_0352 folding into c
   PAS_chr4_0352_peptide => PAS_chr4_0352_folding  (cytoplasm)

14540. PAS_chr4_0352 Misfolding
   PAS_chr4_0352_folding => PAS_chr4_0352_misfolding  (cytoplasm)

14541. PAS_chr4_0352 Misfolding
   PAS_chr4_0352_misfolding => PAS_chr4_0352_subunit  (cytoplasm)

14542. r_PAS_chr4_0352_subunit_degradation
   963 H2O + 963 ATP + PAS_chr4_0352_subunit => 963 H+ + 963 Phosphate + 20 L-Glutamine + 43 L-Glutamate + 963 ADP + 8 L-Methionine + 68 L-Serine + 42 L-Alanine + 43 L-Aspartate + 47 Glycine + 38 L-Asparagine + 30 L-Arginine + 2 L-Tryptophan + 36 L-Phenylalanine + 52 L-Lysine + 29 L-Tyrosine + 46 L-Threonine + 12 L-Cysteine + 85 L-Leucine + 17 L-Histidine + 36 L-Valine + 36 L-Proline + 52 L-Isoleucine  (cytoplasm)

14543. PAS_chr4_0355_Post_translation_PSTA_sec_RAC_complex
   PAS_chr4_0355_peptide => PAS_chr4_0355_translocate_1  (cytoplasm)

14544. PAS_chr4_0355_Post_translation_PSTA_sec_Ssa1_Ydj1_Snl1_complex
   H2O + ATP + PAS_chr4_0355_translocate_1 => H+ + Phosphate + ADP + PAS_chr4_0355_translocate_2  (cytoplasm)

14545. PAS_chr4_0355_Post_translation_PSTA_sec_SEC61SEC63C_complex
   PAS_chr4_0355_translocate_2 => PAS_chr4_0355_translocate_3  (cytoplasm)

14546. PAS_chr4_0356 folding into c
   PAS_chr4_0356_peptide => PAS_chr4_0356_folding  (cytoplasm)

14547. PAS_chr4_0356 Misfolding
   PAS_chr4_0356_folding => PAS_chr4_0356_misfolding  (cytoplasm)

14548. PAS_chr4_0356 Misfolding
   PAS_chr4_0356_misfolding => PAS_chr4_0356_subunit  (cytoplasm)

14549. r_PAS_chr4_0356_subunit_degradation
   2133 H2O + 2133 ATP + PAS_chr4_0356_subunit => 2133 H+ + 2133 Phosphate + 51 L-Glutamine + 99 L-Glutamate + 2133 ADP + 28 L-Methionine + 147 L-Serine + 60 L-Alanine + 104 L-Aspartate + 87 Glycine + 118 L-Asparagine + 81 L-Arginine + 18 L-Tryptophan + 55 L-Phenylalanine + 103 L-Lysine + 41 L-Tyrosine + 121 L-Threonine + 20 L-Cysteine + 196 L-Leucine + 50 L-Histidine + 86 L-Valine + 67 L-Proline + 110 L-Isoleucine  (cytoplasm)

14550. PAS_chr4_0368_Post_translation_PSTA_sec_RAC_complex
   PAS_chr4_0368_peptide => PAS_chr4_0368_translocate_1  (cytoplasm)

14551. PAS_chr4_0368_Post_translation_PSTA_sec_Ssa1_Ydj1_Snl1_complex
   H2O + ATP + PAS_chr4_0368_translocate_1 => H+ + Phosphate + ADP + PAS_chr4_0368_translocate_2  (cytoplasm)

14552. PAS_chr4_0368_Post_translation_PSTA_sec_SEC61SEC63C_complex
   PAS_chr4_0368_translocate_2 => PAS_chr4_0368_translocate_3  (cytoplasm)

14553. PAS_chr4_0369 folding into c
   PAS_chr4_0369_peptide => PAS_chr4_0369_folding  (cytoplasm)

14554. PAS_chr4_0369 Misfolding
   PAS_chr4_0369_folding => PAS_chr4_0369_misfolding  (cytoplasm)

14555. PAS_chr4_0369 Misfolding
   PAS_chr4_0369_misfolding => PAS_chr4_0369_subunit  (cytoplasm)

14556. r_PAS_chr4_0369_subunit_degradation
   1378 H2O + 1378 ATP + PAS_chr4_0369_subunit => 1378 H+ + 1378 Phosphate + 30 L-Glutamine + 83 L-Glutamate + 1378 ADP + 9 L-Methionine + 106 L-Serine + 100 L-Alanine + 55 L-Aspartate + 60 Glycine + 32 L-Asparagine + 49 L-Arginine + 12 L-Tryptophan + 45 L-Phenylalanine + 54 L-Lysine + 41 L-Tyrosine + 51 L-Threonine + 4 L-Cysteine + 111 L-Leucine + 16 L-Histidine + 77 L-Valine + 63 L-Proline + 63 L-Isoleucine  (cytoplasm)

14557. PAS_chr4_0387 folding into c
   PAS_chr4_0387_peptide => PAS_chr4_0387_folding  (cytoplasm)

14558. PAS_chr4_0387 Misfolding
   PAS_chr4_0387_folding => PAS_chr4_0387_misfolding  (cytoplasm)

14559. PAS_chr4_0387 Misfolding
   PAS_chr4_0387_misfolding => PAS_chr4_0387_subunit  (cytoplasm)

14560. r_PAS_chr4_0387_subunit_degradation
   540 H2O + 540 ATP + PAS_chr4_0387_subunit => 540 H+ + 540 Phosphate + 15 L-Glutamine + 43 L-Glutamate + 540 ADP + 12 L-Methionine + 16 L-Serine + 29 L-Alanine + 25 L-Aspartate + 32 Glycine + 14 L-Asparagine + 31 L-Arginine + L-Tryptophan + 18 L-Phenylalanine + 29 L-Lysine + 8 L-Tyrosine + 21 L-Threonine + 2 L-Cysteine + 44 L-Leucine + 4 L-Histidine + 26 L-Valine + 18 L-Proline + 29 L-Isoleucine  (cytoplasm)

14561. PAS_chr4_0393 folding into c
   PAS_chr4_0393_peptide => PAS_chr4_0393_folding  (cytoplasm)

14562. PAS_chr4_0393 Misfolding
   PAS_chr4_0393_folding => PAS_chr4_0393_misfolding  (cytoplasm)

14563. PAS_chr4_0393 Misfolding
   PAS_chr4_0393_misfolding => PAS_chr4_0393_subunit  (cytoplasm)

14564. r_PAS_chr4_0393_subunit_degradation
   1426 H2O + 1426 ATP + PAS_chr4_0393_subunit => 1426 H+ + 1426 Phosphate + 42 L-Glutamine + 102 L-Glutamate + 1426 ADP + 24 L-Methionine + 66 L-Serine + 79 L-Alanine + 62 L-Aspartate + 63 Glycine + 40 L-Asparagine + 50 L-Arginine + 13 L-Tryptophan + 63 L-Phenylalanine + 92 L-Lysine + 50 L-Tyrosine + 56 L-Threonine + 14 L-Cysteine + 83 L-Leucine + 18 L-Histidine + 64 L-Valine + 52 L-Proline + 65 L-Isoleucine  (cytoplasm)

14565. PAS_chr4_0398_Post_translation_PSTA_sec_RAC_complex
   PAS_chr4_0398_peptide => PAS_chr4_0398_translocate_1  (cytoplasm)

14566. PAS_chr4_0398_Post_translation_PSTA_sec_Ssa1_Ydj1_Snl1_complex
   H2O + ATP + PAS_chr4_0398_translocate_1 => H+ + Phosphate + ADP + PAS_chr4_0398_translocate_2  (cytoplasm)

14567. PAS_chr4_0398_Post_translation_PSTA_sec_SEC61SEC63C_complex
   PAS_chr4_0398_translocate_2 => PAS_chr4_0398_translocate_3  (cytoplasm)

14568. PAS_chr4_0401 folding into c
   PAS_chr4_0401_peptide => PAS_chr4_0401_folding  (cytoplasm)

14569. PAS_chr4_0401 Misfolding
   PAS_chr4_0401_folding => PAS_chr4_0401_misfolding  (cytoplasm)

14570. PAS_chr4_0401 Misfolding
   PAS_chr4_0401_misfolding => PAS_chr4_0401_subunit  (cytoplasm)

14571. r_PAS_chr4_0401_subunit_degradation
   614 H2O + 614 ATP + PAS_chr4_0401_subunit => 614 H+ + 614 Phosphate + 16 L-Glutamine + 29 L-Glutamate + 614 ADP + 10 L-Methionine + 42 L-Serine + 21 L-Alanine + 32 L-Aspartate + 30 Glycine + 19 L-Asparagine + 16 L-Arginine + 6 L-Tryptophan + 24 L-Phenylalanine + 40 L-Lysine + 27 L-Tyrosine + 20 L-Threonine + 14 L-Cysteine + 58 L-Leucine + 10 L-Histidine + 19 L-Valine + 18 L-Proline + 23 L-Isoleucine  (cytoplasm)

14572. PAS_chr4_0405 folding into c
   PAS_chr4_0405_peptide => PAS_chr4_0405_folding  (cytoplasm)

14573. PAS_chr4_0405 Misfolding
   PAS_chr4_0405_folding => PAS_chr4_0405_misfolding  (cytoplasm)

14574. PAS_chr4_0405 Misfolding
   PAS_chr4_0405_misfolding => PAS_chr4_0405_subunit  (cytoplasm)

14575. r_PAS_chr4_0405_subunit_degradation
   447 H2O + 447 ATP + PAS_chr4_0405_subunit => 447 H+ + 447 Phosphate + 17 L-Glutamine + 29 L-Glutamate + 447 ADP + 13 L-Methionine + 29 L-Serine + 11 L-Alanine + 21 L-Aspartate + 23 Glycine + 21 L-Asparagine + 10 L-Arginine + 2 L-Tryptophan + 16 L-Phenylalanine + 23 L-Lysine + 9 L-Tyrosine + 18 L-Threonine + 5 L-Cysteine + 39 L-Leucine + 7 L-Histidine + 18 L-Valine + 13 L-Proline + 21 L-Isoleucine  (cytoplasm)

14576. sec_Get3_complex_formation
   PAS_chr4_0405_folding => sec_Get3_complex  (cytoplasm)

14577. PAS_chr4_0408 folding into c
   PAS_chr4_0408_peptide => PAS_chr4_0408_folding  (cytoplasm)

14578. PAS_chr4_0408 Misfolding
   PAS_chr4_0408_folding => PAS_chr4_0408_misfolding  (cytoplasm)

14579. PAS_chr4_0408 Misfolding
   PAS_chr4_0408_misfolding => PAS_chr4_0408_subunit  (cytoplasm)

14580. r_PAS_chr4_0408_subunit_degradation
   439 H2O + 439 ATP + PAS_chr4_0408_subunit => 439 H+ + 439 Phosphate + 16 L-Glutamine + 22 L-Glutamate + 439 ADP + 7 L-Methionine + 20 L-Serine + 17 L-Alanine + 24 L-Aspartate + 21 Glycine + 15 L-Asparagine + 15 L-Arginine + 2 L-Tryptophan + 7 L-Phenylalanine + 23 L-Lysine + 17 L-Tyrosine + 17 L-Threonine + 6 L-Cysteine + 27 L-Leucine + 11 L-Histidine + 36 L-Valine + 16 L-Proline + 20 L-Isoleucine  (cytoplasm)

14581. PAS_chr4_0415 folding into c
   PAS_chr4_0415_peptide => PAS_chr4_0415_folding  (cytoplasm)

14582. PAS_chr4_0415 Misfolding
   PAS_chr4_0415_folding => PAS_chr4_0415_misfolding  (cytoplasm)

14583. PAS_chr4_0415 Misfolding
   PAS_chr4_0415_misfolding => PAS_chr4_0415_subunit  (cytoplasm)

14584. r_PAS_chr4_0415_subunit_degradation
   611 H2O + 611 ATP + PAS_chr4_0415_subunit => 611 H+ + 611 Phosphate + 17 L-Glutamine + 30 L-Glutamate + 611 ADP + 14 L-Methionine + 30 L-Serine + 41 L-Alanine + 27 L-Aspartate + 35 Glycine + 19 L-Asparagine + 21 L-Arginine + 2 L-Tryptophan + 14 L-Phenylalanine + 33 L-Lysine + 21 L-Tyrosine + 25 L-Threonine + 4 L-Cysteine + 36 L-Leucine + 16 L-Histidine + 32 L-Valine + 22 L-Proline + 32 L-Isoleucine  (cytoplasm)

14585. PAS_chr4_0418 folding into c
   PAS_chr4_0418_peptide => PAS_chr4_0418_folding  (cytoplasm)

14586. PAS_chr4_0418 Misfolding
   PAS_chr4_0418_folding => PAS_chr4_0418_misfolding  (cytoplasm)

14587. PAS_chr4_0418 Misfolding
   PAS_chr4_0418_misfolding => PAS_chr4_0418_subunit  (cytoplasm)

14588. r_PAS_chr4_0418_subunit_degradation
   443 H2O + 443 ATP + PAS_chr4_0418_subunit => 443 H+ + 443 Phosphate + 10 L-Glutamine + 20 L-Glutamate + 443 ADP + 7 L-Methionine + 20 L-Serine + 30 L-Alanine + 21 L-Aspartate + 29 Glycine + 11 L-Asparagine + 17 L-Arginine + 2 L-Tryptophan + 14 L-Phenylalanine + 19 L-Lysine + 16 L-Tyrosine + 11 L-Threonine + 8 L-Cysteine + 33 L-Leucine + 11 L-Histidine + 19 L-Valine + 19 L-Proline + 25 L-Isoleucine  (cytoplasm)

14589. PAS_chr4_0422_Post_translation_PSTA_sec_RAC_complex
   PAS_chr4_0422_peptide => PAS_chr4_0422_translocate_1  (cytoplasm)

14590. PAS_chr4_0422_Post_translation_PSTA_sec_Ssa1_Ydj1_Snl1_complex
   H2O + ATP + PAS_chr4_0422_translocate_1 => H+ + Phosphate + ADP + PAS_chr4_0422_translocate_2  (cytoplasm)

14591. PAS_chr4_0422_Post_translation_PSTA_sec_SEC61SEC63C_complex
   PAS_chr4_0422_translocate_2 => PAS_chr4_0422_translocate_3  (cytoplasm)

14592. PAS_chr4_0433 folding into c
   PAS_chr4_0433_peptide => PAS_chr4_0433_folding  (cytoplasm)

14593. PAS_chr4_0433 Misfolding
   PAS_chr4_0433_folding => PAS_chr4_0433_misfolding  (cytoplasm)

14594. PAS_chr4_0433 Misfolding
   PAS_chr4_0433_misfolding => PAS_chr4_0433_subunit  (cytoplasm)

14595. r_PAS_chr4_0433_subunit_degradation
   388 H2O + 388 ATP + PAS_chr4_0433_subunit => 388 H+ + 388 Phosphate + 13 L-Glutamine + 28 L-Glutamate + 388 ADP + 2 L-Methionine + 16 L-Serine + 23 L-Alanine + 14 L-Aspartate + 19 Glycine + 7 L-Asparagine + 6 L-Arginine + 5 L-Tryptophan + 9 L-Phenylalanine + 31 L-Lysine + 17 L-Tyrosine + 20 L-Threonine + L-Cysteine + 33 L-Leucine + 4 L-Histidine + 20 L-Valine + 12 L-Proline + 20 L-Isoleucine  (cytoplasm)

14596. PAS_chr4_0437 folding into c
   PAS_chr4_0437_peptide => PAS_chr4_0437_folding  (cytoplasm)

14597. PAS_chr4_0437 Misfolding
   PAS_chr4_0437_folding => PAS_chr4_0437_misfolding  (cytoplasm)

14598. PAS_chr4_0437 Misfolding
   PAS_chr4_0437_misfolding => PAS_chr4_0437_subunit  (cytoplasm)

14599. r_PAS_chr4_0437_subunit_degradation
   388 H2O + 388 ATP + PAS_chr4_0437_subunit => 388 H+ + 388 Phosphate + 12 L-Glutamine + 19 L-Glutamate + 388 ADP + 6 L-Methionine + 23 L-Serine + 21 L-Alanine + 21 L-Aspartate + 11 Glycine + 20 L-Asparagine + 7 L-Arginine + 5 L-Tryptophan + 20 L-Phenylalanine + 22 L-Lysine + 12 L-Tyrosine + 20 L-Threonine + 5 L-Cysteine + 21 L-Leucine + 8 L-Histidine + 18 L-Valine + 11 L-Proline + 18 L-Isoleucine  (cytoplasm)

14600. PAS_chr4_0439_Post_translation_PSTA_sec_RAC_complex
   PAS_chr4_0439_peptide => PAS_chr4_0439_translocate_1  (cytoplasm)

14601. PAS_chr4_0439_Post_translation_PSTA_sec_Ssa1_Ydj1_Snl1_complex
   H2O + ATP + PAS_chr4_0439_translocate_1 => H+ + Phosphate + ADP + PAS_chr4_0439_translocate_2  (cytoplasm)

14602. PAS_chr4_0439_Post_translation_PSTA_sec_SEC61SEC63C_complex
   PAS_chr4_0439_translocate_2 => PAS_chr4_0439_translocate_3  (cytoplasm)

14603. PAS_chr4_0439_OG_EROG_Pmt2p_Pmt5p_Pmt1p_Pmt6p_Pmt4p_complex ER O-glycosylation
   2 Dolichyl phosphate D-mannose + PAS_chr4_0439 => 2 Dolichyl phosphate + PAS_chr4_0439_OG_M1  (endoplasmic reticulum)

14604. PAS chr4 0439 OG M1 ERAD misfold sec Kar2p complex
   17 ATP + 17 H2O + PAS_chr4_0439_OG_M1 => 17 ADP + 17 Phosphate + 17 H+ + PAS_chr4_0439_OG_M1_misf  (endoplasmic reticulum)

14605. PAS chr4 0439 OG M1 ERAD2B
   PAS_chr4_0439_OG_M1_misf => PAS_chr4_0439_OG_M1_misf_G1  (endoplasmic reticulum)

14606. PAS_chr4_0439_OG_M1_ER no real function3
   PAS_chr4_0439_OG_M1_misf_G1 => PAS_chr4_0439_OG_M1_misf_G2  (endoplasmic reticulum)

14607. PAS_chr4_0439_OG_M1_ER no real function4
   PAS_chr4_0439_OG_M1_misf_G2 => PAS_chr4_0439_OG_M1_misf_G3  (endoplasmic reticulum)

14608. PAS chr4 0439 OG M1 GPImisfoldII
   PAS_chr4_0439_OG_M1_misf_G3 => PAS_chr4_0439_OG_M1_misf_G4  (endoplasmic reticulum)

14609. PAS_chr4_0439_OG_M1_Survaliancecplx formation of misfoled protein_Yos9p_Hrd3p_Hrd1p_Usa1p_Der1p
   PAS_chr4_0439_OG_M1_misf_G4 => PAS_chr4_0439_OG_M1_misf_G5  (endoplasmic reticulum)

14610. PAS chr4 0439 OG M1 cycle accumulation
   PAS_chr4_0439_OG_M1_misf => PAS_chr4_0439_OG_M1_misf2  (endoplasmic reticulum)

14611. PAS chr4 0439 OG M1 cycle accumulation sec acc kar2p complex
   170 ATP + 170 H2O + PAS_chr4_0439_OG_M1_misf2 => 170 ADP + 170 Phosphate + 170 H+ + PAS_chr4_0439_OG_M1_misfolding_acc  (endoplasmic reticulum)

14612. PAS_chr4_0439_OG_M1_COPII_TransM_ERGL1B_sec_Sec12p_Sar1p_Sec23p_Sec24p_Bet1p_Bos1p_complex Pre budding complex forming for soluble proteins
   H2O + GTP + PAS_chr4_0439_OG_M1 => Phosphate + H+ + GDP + PAS_chr4_0439_OG_M1_COP_coated  (endoplasmic reticulum)

14613. PAS_chr4_0439_OG_M1_COPII_TransM_ERGL1B_sec_Sec12p_Sar1p_Shl23p_Lst1p_Bet1p_Bos1p_complex Pre budding complex forming for soluble proteins
   H2O + GTP + PAS_chr4_0439_OG_M1 => Phosphate + H+ + GDP + PAS_chr4_0439_OG_M1_COP_coated  (endoplasmic reticulum)

14614. PAS_chr4_0450 signal peptide recognition
   PAS_chr4_0450_peptide => PAS_chr4_0450_translocate_1  (cytoplasm)

14615. PAS_chr4_0450 signal peptide recognition
   PAS_chr4_0450_translocate_1 => PAS_chr4_0450_translocate_2  (cytoplasm)

14616. Biding of PAS_chr4_0450-SRPC-SRC to the translocator SEC61C SRCPC and SRC dissociation
   2 H2O + 2 GTP + PAS_chr4_0450_translocate_2 => H+ + 2 Phosphate + 2 GDP + PAS_chr4_0450_translocate_3  (cytoplasm)

14617. Biding of PAS_chr4_0450-SRPC-SRC to the translocator SEC61C alternative SRCPC and SRC dissociation
   2 H2O + 2 GTP + PAS_chr4_0450_translocate_2 => H+ + 2 Phosphate + 2 GDP + PAS_chr4_0450_translocate_3  (cytoplasm)

14618. PAS_chr4_0450_ERNG_NG_OSTC_complex ER N-glycosylation
   (Glc)3(GlcNAc)2(Man)9(PP-Dol)1 + PAS_chr4_0450 => Dolichyl phosphate + PAS_chr4_0450_G3M9  (endoplasmic reticulum)

14619. PAS_chr4_0450_ERNG_FLI_NG_Cwh41p_complex ER Glycan trimming I
   H2O + PAS_chr4_0450_G3M9 => D-Glucose + PAS_chr4_0450_G2M9  (endoplasmic reticulum)

14620. PAS_chr4_0450_ERNG_FLII_NG_Rot2p_complex ER Glycan trimming II
   H2O + PAS_chr4_0450_G2M9 => D-Glucose + PAS_chr4_0450_G1M9  (endoplasmic reticulum)

14621. PAS_chr4_0450_ERNG_FLIII_NG_Rot2p_complex ER Glycan trimming III
   H2O + PAS_chr4_0450_G1M9 => D-Glucose + PAS_chr4_0450_M9  (endoplasmic reticulum)

14622. PAS_chr4_0450_ERNG_FLIV_NG_Mns1p_complex ER demanosylation I
   H2O + PAS_chr4_0450_M9 => D-Mannose + PAS_chr4_0450_M8  (endoplasmic reticulum)

14623. PAS_chr4_0450_M8_COPII_TransM_ERGL1B_sec_Sec12p_Sar1p_Sec23p_Sec24p_Bet1p_Bos1p_complex Pre budding complex forming for soluble proteins
   H2O + GTP + PAS_chr4_0450_M8 => Phosphate + H+ + GDP + PAS_chr4_0450_M8_COP_coated  (endoplasmic reticulum)

14624. PAS_chr4_0450_M8_COPII_TransM_ERGL1B_sec_Sec12p_Sar1p_Shl23p_Lst1p_Bet1p_Bos1p_complex Pre budding complex forming for soluble proteins
   H2O + GTP + PAS_chr4_0450_M8 => Phosphate + H+ + GDP + PAS_chr4_0450_M8_COP_coated  (endoplasmic reticulum)

14625. PAS chr4 0450 M9 ERAD misfold sec Kar2p complex
   16 ATP + 16 H2O + PAS_chr4_0450_M9 => 16 ADP + 16 Phosphate + 16 H+ + PAS_chr4_0450_M9_misf  (endoplasmic reticulum)

14626. PAS chr4 0450 M9 ERAD2B
   PAS_chr4_0450_M9_misf => PAS_chr4_0450_M9_misf_G1  (endoplasmic reticulum)

14627. PAS_chr4_0450_M9_ER demanosylation_s_ERAD3A_sec_Mns1p_complex
   H2O + PAS_chr4_0450_M9_misf_G1 => D-Mannose + PAS_chr4_0450_M9_misf_G2  (endoplasmic reticulum)

14628. PAS_chr4_0450_M9_ERNG_FL_NG_Htm1p_Pdi1P complex ER demanosylation
   H2O + PAS_chr4_0450_M9_misf_G2 => D-Mannose + PAS_chr4_0450_M9_misf_G3  (endoplasmic reticulum)

14629. PAS chr4 0450 M9 GPImisfoldII
   PAS_chr4_0450_M9_misf_G3 => PAS_chr4_0450_M9_misf_G4  (endoplasmic reticulum)

14630. PAS chr4 0450 M9 sec Ubc6p Ubc7p Hrd1p Hrd3p Der1p complex
   PAS_chr4_0450_M9_misf_G4 => PAS_chr4_0450_M9_misf_G5  (endoplasmic reticulum)

14631. PAS chr4 0450 M9 ERADM2 sec Ubc6p Ubc7p Doa10p complex
   PAS_chr4_0450_M9_misf_G4 => PAS_chr4_0450_M9_misf_G5  (endoplasmic reticulum)

14632. PAS chr4 0450 M9 cycle accumulation
   PAS_chr4_0450_M9_misf => PAS_chr4_0450_M9_misf2  (endoplasmic reticulum)

14633. PAS chr4 0450 M9 cycle accumulation sec acc kar2p complex
   160 ATP + 160 H2O + PAS_chr4_0450_M9_misf2 => 160 ADP + 160 Phosphate + 160 H+ + PAS_chr4_0450_M9_misfolding_acc  (endoplasmic reticulum)

14634. PAS_chr4_0451_Post_translation_PSTA_sec_RAC_complex
   PAS_chr4_0451_peptide => PAS_chr4_0451_translocate_1  (cytoplasm)

14635. PAS_chr4_0451_Post_translation_PSTA_sec_Ssa1_Ydj1_Snl1_complex
   H2O + ATP + PAS_chr4_0451_translocate_1 => H+ + Phosphate + ADP + PAS_chr4_0451_translocate_2  (cytoplasm)

14636. PAS_chr4_0451_Post_translation_PSTA_sec_SEC61SEC63C_complex
   PAS_chr4_0451_translocate_2 => PAS_chr4_0451_translocate_3  (cytoplasm)

14637. PAS_chr4_0451_ERNG_NG_OSTC_complex ER N-glycosylation
   (Glc)3(GlcNAc)2(Man)9(PP-Dol)1 + PAS_chr4_0451 => Dolichyl phosphate + PAS_chr4_0451_G3M9  (endoplasmic reticulum)

14638. PAS_chr4_0451_ERNG_FLI_NG_Cwh41p_complex ER Glycan trimming I
   H2O + PAS_chr4_0451_G3M9 => D-Glucose + PAS_chr4_0451_G2M9  (endoplasmic reticulum)

14639. PAS_chr4_0451_ERNG_FLII_NG_Rot2p_complex ER Glycan trimming II
   H2O + PAS_chr4_0451_G2M9 => D-Glucose + PAS_chr4_0451_G1M9  (endoplasmic reticulum)

14640. PAS_chr4_0451_ERNG_FLIII_NG_Rot2p_complex ER Glycan trimming III
   H2O + PAS_chr4_0451_G1M9 => D-Glucose + PAS_chr4_0451_M9  (endoplasmic reticulum)

14641. PAS_chr4_0451_ERNG_FLIV_NG_Mns1p_complex ER demanosylation I
   H2O + PAS_chr4_0451_M9 => D-Mannose + PAS_chr4_0451_M8  (endoplasmic reticulum)

14642. PAS_chr4_0451_M8_COPII_TransM_ERGL1B_sec_Sec12p_Sar1p_Sec23p_Sec24p_Bet1p_Bos1p_complex Pre budding complex forming for soluble proteins
   H2O + GTP + PAS_chr4_0451_M8 => Phosphate + H+ + GDP + PAS_chr4_0451_M8_COP_coated  (endoplasmic reticulum)

14643. PAS_chr4_0451_M8_COPII_TransM_ERGL1B_sec_Sec12p_Sar1p_Shl23p_Lst1p_Bet1p_Bos1p_complex Pre budding complex forming for soluble proteins
   H2O + GTP + PAS_chr4_0451_M8 => Phosphate + H+ + GDP + PAS_chr4_0451_M8_COP_coated  (endoplasmic reticulum)

14644. PAS chr4 0451 M9 ERAD misfold sec Kar2p complex
   16 ATP + 16 H2O + PAS_chr4_0451_M9 => 16 ADP + 16 Phosphate + 16 H+ + PAS_chr4_0451_M9_misf  (endoplasmic reticulum)

14645. PAS chr4 0451 M9 ERAD2B
   PAS_chr4_0451_M9_misf => PAS_chr4_0451_M9_misf_G1  (endoplasmic reticulum)

14646. PAS_chr4_0451_M9_ER demanosylation_s_ERAD3A_sec_Mns1p_complex
   H2O + PAS_chr4_0451_M9_misf_G1 => D-Mannose + PAS_chr4_0451_M9_misf_G2  (endoplasmic reticulum)

14647. PAS_chr4_0451_M9_ERNG_FL_NG_Htm1p_Pdi1P complex ER demanosylation
   H2O + PAS_chr4_0451_M9_misf_G2 => D-Mannose + PAS_chr4_0451_M9_misf_G3  (endoplasmic reticulum)

14648. PAS chr4 0451 M9 GPImisfoldII
   PAS_chr4_0451_M9_misf_G3 => PAS_chr4_0451_M9_misf_G4  (endoplasmic reticulum)

14649. PAS chr4 0451 M9 sec Ubc6p Ubc7p Hrd1p Hrd3p Der1p complex
   PAS_chr4_0451_M9_misf_G4 => PAS_chr4_0451_M9_misf_G5  (endoplasmic reticulum)

14650. PAS chr4 0451 M9 ERADM2 sec Ubc6p Ubc7p Doa10p complex
   PAS_chr4_0451_M9_misf_G4 => PAS_chr4_0451_M9_misf_G5  (endoplasmic reticulum)

14651. PAS chr4 0451 M9 cycle accumulation
   PAS_chr4_0451_M9_misf => PAS_chr4_0451_M9_misf2  (endoplasmic reticulum)

14652. PAS chr4 0451 M9 cycle accumulation sec acc kar2p complex
   160 ATP + 160 H2O + PAS_chr4_0451_M9_misf2 => 160 ADP + 160 Phosphate + 160 H+ + PAS_chr4_0451_M9_misfolding_acc  (endoplasmic reticulum)

14653. PAS_chr4_0465_Post_translation_PSTA_sec_RAC_complex
   PAS_chr4_0465_peptide => PAS_chr4_0465_translocate_1  (cytoplasm)

14654. PAS_chr4_0465_Post_translation_PSTA_sec_Ssa1_Ydj1_Snl1_complex
   H2O + ATP + PAS_chr4_0465_translocate_1 => H+ + Phosphate + ADP + PAS_chr4_0465_translocate_2  (cytoplasm)

14655. PAS_chr4_0465_Post_translation_PSTA_sec_SEC61SEC63C_complex
   PAS_chr4_0465_translocate_2 => PAS_chr4_0465_translocate_3  (cytoplasm)

14656. PAS_chr4_0465_ERNG_NG_OSTC_complex ER N-glycosylation
   2 (Glc)3(GlcNAc)2(Man)9(PP-Dol)1 + PAS_chr4_0465 => 2 Dolichyl phosphate + PAS_chr4_0465_G3M9  (endoplasmic reticulum)

14657. PAS_chr4_0465_ERNG_FLI_NG_Cwh41p_complex ER Glycan trimming I
   2 H2O + PAS_chr4_0465_G3M9 => 2 D-Glucose + PAS_chr4_0465_G2M9  (endoplasmic reticulum)

14658. PAS_chr4_0465_ERNG_FLII_NG_Rot2p_complex ER Glycan trimming II
   2 H2O + PAS_chr4_0465_G2M9 => 2 D-Glucose + PAS_chr4_0465_G1M9  (endoplasmic reticulum)

14659. PAS_chr4_0465_ERNG_FLIII_NG_Rot2p_complex ER Glycan trimming III
   2 H2O + PAS_chr4_0465_G1M9 => 2 D-Glucose + PAS_chr4_0465_M9  (endoplasmic reticulum)

14660. PAS_chr4_0465_ERNG_FLIV_NG_Mns1p_complex ER demanosylation I
   2 H2O + PAS_chr4_0465_M9 => 2 D-Mannose + PAS_chr4_0465_M8  (endoplasmic reticulum)

14661. PAS_chr4_0465_M8_COPII_TransM_ERGL1B_sec_Sec12p_Sar1p_Sec23p_Sec24p_Bet1p_Bos1p_complex Pre budding complex forming for soluble proteins
   H2O + GTP + PAS_chr4_0465_M8 => Phosphate + H+ + GDP + PAS_chr4_0465_M8_COP_coated  (endoplasmic reticulum)

14662. PAS_chr4_0465_M8_COPII_TransM_ERGL1B_sec_Sec12p_Sar1p_Shl23p_Lst1p_Bet1p_Bos1p_complex Pre budding complex forming for soluble proteins
   H2O + GTP + PAS_chr4_0465_M8 => Phosphate + H+ + GDP + PAS_chr4_0465_M8_COP_coated  (endoplasmic reticulum)

14663. PAS chr4 0465 M9 ERAD misfold sec Kar2p complex
   12 ATP + 12 H2O + PAS_chr4_0465_M9 => 12 ADP + 12 Phosphate + 12 H+ + PAS_chr4_0465_M9_misf  (endoplasmic reticulum)

14664. PAS chr4 0465 M9 ERAD2B
   PAS_chr4_0465_M9_misf => PAS_chr4_0465_M9_misf_G1  (endoplasmic reticulum)

14665. PAS_chr4_0465_M9_ER demanosylation_s_ERAD3A_sec_Mns1p_complex
   2 H2O + PAS_chr4_0465_M9_misf_G1 => 2 D-Mannose + PAS_chr4_0465_M9_misf_G2  (endoplasmic reticulum)

14666. PAS_chr4_0465_M9_ERNG_FL_NG_Htm1p_Pdi1P complex ER demanosylation
   2 H2O + PAS_chr4_0465_M9_misf_G2 => 2 D-Mannose + PAS_chr4_0465_M9_misf_G3  (endoplasmic reticulum)

14667. PAS chr4 0465 M9 GPImisfoldII
   PAS_chr4_0465_M9_misf_G3 => PAS_chr4_0465_M9_misf_G4  (endoplasmic reticulum)

14668. PAS chr4 0465 M9 sec Ubc6p Ubc7p Hrd1p Hrd3p Der1p complex
   PAS_chr4_0465_M9_misf_G4 => PAS_chr4_0465_M9_misf_G5  (endoplasmic reticulum)

14669. PAS chr4 0465 M9 ERADM2 sec Ubc6p Ubc7p Doa10p complex
   PAS_chr4_0465_M9_misf_G4 => PAS_chr4_0465_M9_misf_G5  (endoplasmic reticulum)

14670. PAS chr4 0465 M9 cycle accumulation
   PAS_chr4_0465_M9_misf => PAS_chr4_0465_M9_misf2  (endoplasmic reticulum)

14671. PAS chr4 0465 M9 cycle accumulation sec acc kar2p complex
   120 ATP + 120 H2O + PAS_chr4_0465_M9_misf2 => 120 ADP + 120 Phosphate + 120 H+ + PAS_chr4_0465_M9_misfolding_acc  (endoplasmic reticulum)

14672. PAS_chr4_0470 folding into c
   PAS_chr4_0470_peptide => PAS_chr4_0470_folding  (cytoplasm)

14673. PAS_chr4_0470 Misfolding
   PAS_chr4_0470_folding => PAS_chr4_0470_misfolding  (cytoplasm)

14674. PAS_chr4_0470 Misfolding
   PAS_chr4_0470_misfolding => PAS_chr4_0470_subunit  (cytoplasm)

14675. r_PAS_chr4_0470_subunit_degradation
   674 H2O + 674 ATP + PAS_chr4_0470_subunit => 674 H+ + 674 Phosphate + 21 L-Glutamine + 31 L-Glutamate + 674 ADP + 9 L-Methionine + 36 L-Serine + 45 L-Alanine + 22 L-Aspartate + 37 Glycine + 25 L-Asparagine + 15 L-Arginine + 5 L-Tryptophan + 26 L-Phenylalanine + 37 L-Lysine + 10 L-Tyrosine + 35 L-Threonine + 7 L-Cysteine + 36 L-Leucine + 8 L-Histidine + 46 L-Valine + 32 L-Proline + 37 L-Isoleucine  (cytoplasm)

14676. PAS_chr4_0471_Post_translation_PSTA_sec_RAC_complex
   PAS_chr4_0471_peptide => PAS_chr4_0471_translocate_1  (cytoplasm)

14677. PAS_chr4_0471_Post_translation_PSTA_sec_Ssa1_Ydj1_Snl1_complex
   H2O + ATP + PAS_chr4_0471_translocate_1 => H+ + Phosphate + ADP + PAS_chr4_0471_translocate_2  (cytoplasm)

14678. PAS_chr4_0471_Post_translation_PSTA_sec_SEC61SEC63C_complex
   PAS_chr4_0471_translocate_2 => PAS_chr4_0471_translocate_3  (cytoplasm)

14679. PAS_chr4_0471_ERNG_NG_OSTC_complex ER N-glycosylation
   (Glc)3(GlcNAc)2(Man)9(PP-Dol)1 + PAS_chr4_0471 => Dolichyl phosphate + PAS_chr4_0471_G3M9  (endoplasmic reticulum)

14680. PAS_chr4_0471_ERNG_FLI_NG_Cwh41p_complex ER Glycan trimming I
   H2O + PAS_chr4_0471_G3M9 => D-Glucose + PAS_chr4_0471_G2M9  (endoplasmic reticulum)

14681. PAS_chr4_0471_ERNG_FLII_NG_Rot2p_complex ER Glycan trimming II
   H2O + PAS_chr4_0471_G2M9 => D-Glucose + PAS_chr4_0471_G1M9  (endoplasmic reticulum)

14682. PAS_chr4_0471_ERNG_FLIII_NG_Rot2p_complex ER Glycan trimming III
   H2O + PAS_chr4_0471_G1M9 => D-Glucose + PAS_chr4_0471_M9  (endoplasmic reticulum)

14683. PAS_chr4_0471_ERNG_FLIV_NG_Mns1p_complex ER demanosylation I
   H2O + PAS_chr4_0471_M9 => D-Mannose + PAS_chr4_0471_M8  (endoplasmic reticulum)

14684. PAS_chr4_0471_M8_COPII_TransM_ERGL1B_sec_Sec12p_Sar1p_Sec23p_Sec24p_Bet1p_Bos1p_complex Pre budding complex forming for soluble proteins
   H2O + GTP + PAS_chr4_0471_M8 => Phosphate + H+ + GDP + PAS_chr4_0471_M8_COP_coated  (endoplasmic reticulum)

14685. PAS_chr4_0471_M8_COPII_TransM_ERGL1B_sec_Sec12p_Sar1p_Shl23p_Lst1p_Bet1p_Bos1p_complex Pre budding complex forming for soluble proteins
   H2O + GTP + PAS_chr4_0471_M8 => Phosphate + H+ + GDP + PAS_chr4_0471_M8_COP_coated  (endoplasmic reticulum)

14686. PAS chr4 0471 M9 ERAD misfold sec Kar2p complex
   13 ATP + 13 H2O + PAS_chr4_0471_M9 => 13 ADP + 13 Phosphate + 13 H+ + PAS_chr4_0471_M9_misf  (endoplasmic reticulum)

14687. PAS chr4 0471 M9 ERAD2B
   PAS_chr4_0471_M9_misf => PAS_chr4_0471_M9_misf_G1  (endoplasmic reticulum)

14688. PAS_chr4_0471_M9_ER demanosylation_s_ERAD3A_sec_Mns1p_complex
   H2O + PAS_chr4_0471_M9_misf_G1 => D-Mannose + PAS_chr4_0471_M9_misf_G2  (endoplasmic reticulum)

14689. PAS_chr4_0471_M9_ERNG_FL_NG_Htm1p_Pdi1P complex ER demanosylation
   H2O + PAS_chr4_0471_M9_misf_G2 => D-Mannose + PAS_chr4_0471_M9_misf_G3  (endoplasmic reticulum)

14690. PAS chr4 0471 M9 GPImisfoldII
   PAS_chr4_0471_M9_misf_G3 => PAS_chr4_0471_M9_misf_G4  (endoplasmic reticulum)

14691. PAS chr4 0471 M9 sec Ubc6p Ubc7p Hrd1p Hrd3p Der1p complex
   PAS_chr4_0471_M9_misf_G4 => PAS_chr4_0471_M9_misf_G5  (endoplasmic reticulum)

14692. PAS chr4 0471 M9 ERADM2 sec Ubc6p Ubc7p Doa10p complex
   PAS_chr4_0471_M9_misf_G4 => PAS_chr4_0471_M9_misf_G5  (endoplasmic reticulum)

14693. PAS chr4 0471 M9 cycle accumulation
   PAS_chr4_0471_M9_misf => PAS_chr4_0471_M9_misf2  (endoplasmic reticulum)

14694. PAS chr4 0471 M9 cycle accumulation sec acc kar2p complex
   130 ATP + 130 H2O + PAS_chr4_0471_M9_misf2 => 130 ADP + 130 Phosphate + 130 H+ + PAS_chr4_0471_M9_misfolding_acc  (endoplasmic reticulum)

14695. PAS_chr4_0478 folding into c
   PAS_chr4_0478_peptide => PAS_chr4_0478_folding  (cytoplasm)

14696. PAS_chr4_0478 Misfolding
   PAS_chr4_0478_folding => PAS_chr4_0478_misfolding  (cytoplasm)

14697. PAS_chr4_0478 Misfolding
   PAS_chr4_0478_misfolding => PAS_chr4_0478_subunit  (cytoplasm)

14698. r_PAS_chr4_0478_subunit_degradation
   1257 H2O + 1257 ATP + PAS_chr4_0478_subunit => 1257 H+ + 1257 Phosphate + 41 L-Glutamine + 69 L-Glutamate + 1257 ADP + 21 L-Methionine + 78 L-Serine + 22 L-Alanine + 60 L-Aspartate + 31 Glycine + 74 L-Asparagine + 40 L-Arginine + 7 L-Tryptophan + 55 L-Phenylalanine + 77 L-Lysine + 34 L-Tyrosine + 45 L-Threonine + 11 L-Cysteine + 115 L-Leucine + 21 L-Histidine + 50 L-Valine + 40 L-Proline + 77 L-Isoleucine  (cytoplasm)

14699. PAS_chr4_0488_Post_translation_PSTA_sec_RAC_complex
   PAS_chr4_0488_peptide => PAS_chr4_0488_translocate_1  (cytoplasm)

14700. PAS_chr4_0488_Post_translation_PSTA_sec_Ssa1_Ydj1_Snl1_complex
   H2O + ATP + PAS_chr4_0488_translocate_1 => H+ + Phosphate + ADP + PAS_chr4_0488_translocate_2  (cytoplasm)

14701. PAS_chr4_0488_Post_translation_PSTA_sec_SEC61SEC63C_complex
   PAS_chr4_0488_translocate_2 => PAS_chr4_0488_translocate_3  (cytoplasm)

14702. PAS_chr4_0488_ERNG_NG_OSTC_complex ER N-glycosylation
   (Glc)3(GlcNAc)2(Man)9(PP-Dol)1 + PAS_chr4_0488 => Dolichyl phosphate + PAS_chr4_0488_G3M9  (endoplasmic reticulum)

14703. PAS_chr4_0488_ERNG_FLI_NG_Cwh41p_complex ER Glycan trimming I
   H2O + PAS_chr4_0488_G3M9 => D-Glucose + PAS_chr4_0488_G2M9  (endoplasmic reticulum)

14704. PAS_chr4_0488_ERNG_FLII_NG_Rot2p_complex ER Glycan trimming II
   H2O + PAS_chr4_0488_G2M9 => D-Glucose + PAS_chr4_0488_G1M9  (endoplasmic reticulum)

14705. PAS_chr4_0488_ERNG_FLIII_NG_Rot2p_complex ER Glycan trimming III
   H2O + PAS_chr4_0488_G1M9 => D-Glucose + PAS_chr4_0488_M9  (endoplasmic reticulum)

14706. PAS_chr4_0488_ERNG_FLIV_NG_Mns1p_complex ER demanosylation I
   H2O + PAS_chr4_0488_M9 => D-Mannose + PAS_chr4_0488_M8  (endoplasmic reticulum)

14707. PAS_chr4_0488_M8_COPII_TransM_ERGL1B_sec_Sec12p_Sar1p_Sec23p_Sec24p_Bet1p_Bos1p_complex Pre budding complex forming for soluble proteins
   H2O + GTP + PAS_chr4_0488_M8 => Phosphate + H+ + GDP + PAS_chr4_0488_M8_COP_coated  (endoplasmic reticulum)

14708. PAS_chr4_0488_M8_COPII_TransM_ERGL1B_sec_Sec12p_Sar1p_Shl23p_Lst1p_Bet1p_Bos1p_complex Pre budding complex forming for soluble proteins
   H2O + GTP + PAS_chr4_0488_M8 => Phosphate + H+ + GDP + PAS_chr4_0488_M8_COP_coated  (endoplasmic reticulum)

14709. PAS chr4 0488 M9 ERAD misfold sec Kar2p complex
   7 ATP + 7 H2O + PAS_chr4_0488_M9 => 7 ADP + 7 Phosphate + 7 H+ + PAS_chr4_0488_M9_misf  (endoplasmic reticulum)

14710. PAS chr4 0488 M9 ERAD2B
   PAS_chr4_0488_M9_misf => PAS_chr4_0488_M9_misf_G1  (endoplasmic reticulum)

14711. PAS_chr4_0488_M9_ER demanosylation_s_ERAD3A_sec_Mns1p_complex
   H2O + PAS_chr4_0488_M9_misf_G1 => D-Mannose + PAS_chr4_0488_M9_misf_G2  (endoplasmic reticulum)

14712. PAS_chr4_0488_M9_ERNG_FL_NG_Htm1p_Pdi1P complex ER demanosylation
   H2O + PAS_chr4_0488_M9_misf_G2 => D-Mannose + PAS_chr4_0488_M9_misf_G3  (endoplasmic reticulum)

14713. PAS chr4 0488 M9 GPImisfoldII
   PAS_chr4_0488_M9_misf_G3 => PAS_chr4_0488_M9_misf_G4  (endoplasmic reticulum)

14714. PAS_chr4_0488_M9_Survaliancecplx formation of misfoled protein_Yos9p_Hrd3p_Hrd1p_Usa1p_Der1p
   PAS_chr4_0488_M9_misf_G4 => PAS_chr4_0488_M9_misf_G5  (endoplasmic reticulum)

14715. PAS chr4 0488 M9 cycle accumulation
   PAS_chr4_0488_M9_misf => PAS_chr4_0488_M9_misf2  (endoplasmic reticulum)

14716. PAS chr4 0488 M9 cycle accumulation sec acc kar2p complex
   70 ATP + 70 H2O + PAS_chr4_0488_M9_misf2 => 70 ADP + 70 Phosphate + 70 H+ + PAS_chr4_0488_M9_misfolding_acc  (endoplasmic reticulum)

14717. PAS_chr4_0508_Post_translation_PSTA_sec_RAC_complex
   PAS_chr4_0508_peptide => PAS_chr4_0508_translocate_1  (cytoplasm)

14718. PAS_chr4_0508_Post_translation_PSTA_sec_Ssa1_Ydj1_Snl1_complex
   H2O + ATP + PAS_chr4_0508_translocate_1 => H+ + Phosphate + ADP + PAS_chr4_0508_translocate_2  (cytoplasm)

14719. PAS_chr4_0508_Post_translation_PSTA_sec_SEC61SEC63C_complex
   PAS_chr4_0508_translocate_2 => PAS_chr4_0508_translocate_3  (cytoplasm)

14720. PAS_chr4_0508_ERNG_NG_OSTC_complex ER N-glycosylation
   6 (Glc)3(GlcNAc)2(Man)9(PP-Dol)1 + PAS_chr4_0508 => 6 Dolichyl phosphate + PAS_chr4_0508_G3M9  (endoplasmic reticulum)